A KEGG organism pathway
Organism: Bartonella sp. JB63 (Prokaryotes > Bacteria > Alphaproteobacteria > Bartonella)
The steps and any description are KEGG's general ones. This genome's genes are matched to them by orthology.

Reactions
- [Dihydrolipoyllysine-residue succinyltransferase] S-glutaryldihydrolipoyllysine => Glutaryl-CoA. Glutaryl-CoA + Enzyme N6-(dihydrolipoyl)lysine <=> CoA + [Dihydrolipoyllysine-residue succinyltransferase] S-glutaryldihydrolipoyllysine (R02571, EC 2.3.1.61). Catalysed by 2-oxoglutarate dehydrogenase E2 component (dihydrolipoamide succinyltransferase): BJB63x_011860.
- Enzyme N6-(dihydrolipoyl)lysine => Enzyme N6-(lipoyl)lysine. Enzyme N6-(dihydrolipoyl)lysine + NAD+ <=> Enzyme N6-(lipoyl)lysine + NADH + H+ (R07618, EC 1.8.1.4). Catalysed by dihydrolipoyl dehydrogenase: BJB63x_004380, BJB63x_011850.
- 4-Trimethylammoniobutanal => 4-Trimethylammoniobutanoate. 4-Trimethylammoniobutanal + NAD+ + H2O <=> 4-Trimethylammoniobutanoate + NADH + H+ (R03283, EC 1.2.1.3). Catalysed by aldehyde dehydrogenase (NAD+): BJB63x_000990.

The pathway described above: Lysine degradation - Bartonella sp. JB63
KEGG pathway barj00310
Class: Metabolism > Amino acid metabolism
